One subsystem of AGORA 1.03 Oxalobacter formigenes HOxBLS, a genome-scale metabolic model of Oxalobacter formigenes HOxBLS: 13 reactions and 11 genes.

- N(2)-acetyl-L-ornithine + Carbamoyl phosphate => N-Acetyl-L-citrulline + phosphate in the cytosol. N-acetylornithine carbamoyltransferase, encoded by 556268.6.peg.2051.
- N(2)-acetyl-L-ornithine + 2-Oxoglutarate <=> 2-acetamido-5-oxopentanoate + L-glutamate(1-) in the cytosol. acetylornithine transaminase (EC 2.6.1.11), encoded by 556268.6.peg.2123.
- ATP + L-glutamate(1-) => ADP + L-Glutamate 5-phosphate in the cytosol. glutamate 5-kinase (EC 2.7.2.11), encoded by 556268.6.peg.1906.
- L-Glutamate 5-phosphate + H+ + NADPH <=> L-Glutamate 5-semialdehyde + NADP+ + phosphate in the cytosol. Glutamate-5-semialdehyde dehydrogenase, reversible, encoded by 556268.6.peg.2465.
- N(2)-acetyl-L-ornithine + L-glutamate(1-) <=> N-acetyl-L-glutamate(2-) + Ornithine in the cytosol. ornithine transacetylase (EC 2.3.1.35), encoded by 556268.6.peg.2024.
- N-acetyl-L-glutamate(2-) + ATP => N-acetyl-L-gamma-glutamyl phosphate(3-) + ADP in the cytosol. acetylglutamate kinase (EC 2.7.2.8), encoded by 556268.6.peg.2232.
- L-argininium(1+) + H+ => agmatinium(2+) + CO2 in the cytosol. arginine decarboxylase (EC 4.1.1.19), encoded by 556268.6.peg.1487.
- 2-Oxoglutarate + erythro-4-hydroxy-L-glutamate(1-) => 4-hydroxy-2-oxoglutarate(2-) + L-glutamate(1-) in the cytosol. L-Erythro-4-Hydroxyglutamate:2-Oxoglutarate Aminotransferase (EC 2.6.1.23), encoded by 556268.6.peg.2320.
- 5-Methylthioadenosine + phosphate => 5-Methylthio-5-deoxy-D-ribose 1-phosphate + Adenine in the cytosol. 5-Methylthioadenosine Phosphorylase (EC 2.4.2.28), encoded by 556268.6.peg.2053.
- 5-Methylthio-5-deoxy-D-ribose 1-phosphate <=> 5-Methylthio-5-deoxy-D-ribulose 1-phosphate in the cytosol. 5-Methylthioribose-1-Phosphate Isomerase (EC 5.3.1.23), encoded by 556268.6.peg.2056.
- NADP+ + L-proline <=> 1-Pyrroline-5-carboxylate + 2 H+ + NADPH in the cytosol. L-ProlineNADP+ 5-oxidoreductase, encoded by 556268.6.peg.209.
- NAD+ + L-proline => 1-Pyrroline-5-carboxylate + 2 H+ + NADH in the cytosol. L-ProlineNAD+ 5-Oxidoreductase (EC 1.5.1.2, 1.5.99.8), encoded by 556268.6.peg.209.
- 2-Oxoglutarate + N2-Succinyl-L-ornithine => L-glutamate(1-) + N2-Succinyl-L-glutamate 5-semialdehyde in the cytosol. Succinylornithine transaminase (EC 2.6.1.81), encoded by 556268.6.peg.2123.

Subsystem: Arginine and proline metabolism